One subsystem of Citrobacter_youngae_Metacyc (JunGeng/Microbiota-D3), a genome-scale metabolic model of Citrobacter youngae: 4 reactions and 6 genes.

1. glutaminase;glutaminase B, EC 3.5.1.38, 3.5.1.2
   L-glutamine + H2O → ammonium + L-glutamate  (system)
   Genes: asnB [WP_003835552.1] or glsB [WP_048211680.1] or WP_061067544.1

2. glutamate 5-kinase;gamma-glutamyl kinase, EC 2.7.2.11
   ATP + L-glutamate → ADP + gamma-L-glutamyl 5-phosphate  (system)
   Genes: WP_124020703.1

3. glutamate-5-semialdehyde dehydrogenase;gamma-glutamyl phosphate reductase, EC 1.2.1.41
   gamma-L-glutamyl 5-phosphate + NADPH + H+ → L-glutamate-5-semialdehyde + NADP+ + phosphate  (system)
   Genes: WP_124020704.1

4. L-ornithine carbamoyltransferase;ornithine carbamoyltransferase, catabolic, EC 2.1.3.3
   carbamoyl phosphate + L-ornithine ⇌ L-citrulline + H+ + phosphate  (system)
   Genes: argF [WP_048212831.1] or argF [WP_048212834.1]

Subsystem: L-citrulline biosynthesis